AGORA2 Streptococcus agalactiae MRI Z1 216: Pyruvate metabolism
Organism: Streptococcus agalactiae MRI Z1 216
22 reactions and 36 genes.

reaction | equation | compartment | EC | gene rule | PMID
ACKr: acetate kinase | Acetate + ATP <=> Acetyl phosphate + ADP | cytosol | 2.7.2.1 | SAG0164_RS14465 or WP_000047534.1 | -
PTAr: phosphotransacetylase | Acetyl-CoA + hydrogenphosphate <=> Acetyl phosphate + Coenzyme A | cytosol | 2.3.1.8 | WP_032456148.1 or SAG0164_RS16160 | -
ACTD: acetoin dehydrogenase | (R)-Acetoin + Nicotinamide adenine dinucleotide => Diacetyl + proton + Nicotinamide adenine dinucleotide - reduced | cytosol | 1.1.1.5 | SAG0164_RS23970 | -
ACTNR: (R)-Acetoin racemase | (R)-Acetoin <=> (S)-Acetoin | cytosol | - | WP_000106175.1 or SAG0164_RS18975 | -
ALCD19: alcohol dehydrogenase (glycerol) | D-Glyceraldehyde + proton + Nicotinamide adenine dinucleotide - reduced <=> Glycerol + Nicotinamide adenine dinucleotide | cytosol | 1.1.1.1 | WP_001200714.1 or SAG0164_RS19545 or SAG0164_RS19540 | -
LACL: S lactate acetaldehyde lyase formate forming | L-lactate => Acetaldehyde + Formate | cytosol | - | SAG0164_RS13525 | -
ACALD: acetaldehyde dehydrogenase (acetylating) | Acetaldehyde + Coenzyme A + Nicotinamide adenine dinucleotide <=> Acetyl-CoA + proton + Nicotinamide adenine dinucleotide - reduced | cytosol | 1.2.1.10 | SAG0164_RS19545 | -
ACCOACL: Acetyl-CoA:carbon-dioxide ligase (ADP-forming) | Acetyl-CoA + Carboxybiotin-carboxyl-carrier protein => Holocarboxylase (biotin covalent bound to Lys residue of apoC) + Malonyl-CoA | cytosol | 6.4.1.2 | SAG0164_RS14260 and SAG0164_RS14255 | -
L_LACD: L-Lactate dehydrogenase, irreversible | 2 Ferricytochrome c + L-lactate => 2 Ferrocytochrome C + 2 proton + Pyruvate | cytosol | - | SAG0164_RS17120 or QOR44_RS04470 [WP_000127487.1] or WP_000197060.1 or SAG0164_RS24740 | -
ACHBS: 2-aceto-2-hydroxybutanoate synthase | 2-Oxobutanoate + proton + Pyruvate => (S)-2-Aceto-2-hydroxybutanoate + Carbon dioxide | cytosol | 2.2.1.6 | alsS [WP_000140344.1] | -
LDH_D: D-Lactate Dehydrogenase | D-lactate + Nicotinamide adenine dinucleotide <=> proton + Nicotinamide adenine dinucleotide - reduced + Pyruvate | cytosol | 1.1.1.28 | SAG0164_RS22190 or SAG0164_RS22190 | -
PFL: pyruvate formate lyase | Coenzyme A + Pyruvate => Acetyl-CoA + Formate | cytosol | 2.3.1.54 | (SAG0164_RS13205 or SAG0164_RS22435) or (SAG0164_RS20960 or SAG0164_RS15010) | -
L_LACD2: L-Lactate dehydrogenase (ubiquinone) | L-lactate + Ubiquinone-8 => Pyruvate + Ubiquinol-8 | cytosol | 1.1.2.3 | SAG0164_RS24740 or QOR44_RS04470 [WP_000127487.1] or WP_000197060.1 or SAG0164_RS17120 | -
L_LACD3: L-Lactate dehydrogenase (menaquinone) | L-lactate + Menaquinone 8 => Menaquinol 8 + Pyruvate | cytosol | 1.1.2.3 | SAG0164_RS17120 or QOR44_RS04470 [WP_000127487.1] or WP_000197060.1 or SAG0164_RS24740 | -
ME2: Malic Enzyme (NADP) | L-malate + Nicotinamide adenine dinucleotide phosphate => Carbon dioxide + Nicotinamide adenine dinucleotide phosphate - reduced + Pyruvate | cytosol | 1.1.1.40 | SAG0164_RS23135 | -
PPCr: phosphoenolpyruvate carboxylase, reversible | proton + Oxaloacetate + hydrogenphosphate <=> Carbon dioxide + Water + Phosphoenolpyruvate | cytosol | 4.1.1.31 | SAG0164_RS15345 or WP_000019267.1 | -
DHAPT: Dihydroxyacetone phosphotransferase | glycerone + Phosphoenolpyruvate => Dihydroxyacetone phosphate + Pyruvate | cytosol | 2.7.1.121 | SAG0164_RS21975 or SAG0164_RS21975 or SAG0164_RS21970 or SAG0164_RS21965 | -
PPIACPT: Pyrophosphate:acetate phosphotransferase | Acetate + Diphosphate => Acetyl phosphate + hydrogenphosphate | cytosol | - | WP_000237851.1 or SAG0164_RS19125 or SAG0164_RS19325 or arcC [WP_001074357.1] | -
D_LACD: D-Lactate dehydrogenase irreversible | 2 Ferricytochrome c + D-lactate => 2 Ferrocytochrome C + 2 proton + Pyruvate | cytosol | 1.1.2.4, 1.1.2.5 | SAG0164_RS22190 | -
GLYOX: Hydroxyacylglutathione Hydrolase | Water + (R)-S-lactoylglutathionate(1-) => Reduced glutathione + proton + D-lactate | cytosol | 3.1.2.6 | SAG0164_RS23975 | -
LGTHL: Lactoylglutathione Lyase | Reduced glutathione + methylglyoxal => (R)-S-lactoylglutathionate(1-) | cytosol | 4.4.1.5 | SAG0164_RS21210 or gloA [WP_001116199.1] | -
LDH_D2: D-lactate dehydrogenase | D-lactate + Ubiquinone-8 => Pyruvate + Ubiquinol-8 | cytosol | 1.1.2.4 | SAG0164_RS22190 | -

Genes: SAG0164_RS19545, SAG0164_RS14260, SAG0164_RS14255, alsS, SAG0164_RS14465, WP_000047534.1, SAG0164_RS23970, WP_000106175.1, SAG0164_RS18975, WP_001200714.1, SAG0164_RS19540, SAG0164_RS21975, SAG0164_RS21970, SAG0164_RS21965, SAG0164_RS22190, SAG0164_RS23975, SAG0164_RS13525, SAG0164_RS21210, gloA, SAG0164_RS17120, QOR44_RS04470, WP_000197060.1, SAG0164_RS24740, SAG0164_RS23135, SAG0164_RS13205, SAG0164_RS22435, SAG0164_RS20960, SAG0164_RS15010, SAG0164_RS15345, WP_000019267.1, WP_000237851.1, SAG0164_RS19125, SAG0164_RS19325, arcC, WP_032456148.1, SAG0164_RS16160